Taurine and hypotaurine metabolism in Escherichia coli KTE209
Subsystem of AGORA2 Escherichia coli KTE209, a genome-scale metabolic model of Escherichia coli KTE209, version 2.01. It holds 3 reactions and 7 genes.

1. 3-Sulfoalanine Carboxy-Lyase (LCYSTCBOXL), EC 4.1.1.15, 4.1.1.29
   L-cysteate(1-) + proton => Carbon dioxide + Taurine  (cytosol)
   Genes: WP_001295380.1 or WP_000978663.1

2. L-arginine:taurine amidinotransferase (TAUAT)
   L-arginine + Taurine <=> Ornithine + Taurocyamine  (cytosol)
   Genes: A15S_RS21195 or A15S_RS06795 or A15S_RS10580 or A15S_RS13135

3. Hypotaurine:NAD+ Oxidoreductase (r0381)
   Water + Hypotaurine + Nicotinamide adenine dinucleotide <=> proton + Nicotinamide adenine dinucleotide - reduced + Taurine  (cytosol)
   Genes: WP_000160795.1

Genes: WP_001295380.1, WP_000978663.1, A15S_RS21195, A15S_RS06795, A15S_RS10580, A15S_RS13135, WP_000160795.1